filtered-Reactions.tbl (DriesClose/Validation-PaRMMoSaHN): coenzyme M biosynthesis II
Organism: an organism or community that the file does not name
7 reactions and 3 genes.

reaction | equation | compartment | EC | gene rule | PMID
rxn00260_c0: L-Aspartate:2-oxoglutarate aminotransferase | 2-Oxoglutarate + L-Aspartate ⇌ L-Glutamate + Oxaloacetate | cytosol | 2.6.1.1 | EABAIN_00200 or EABAIN_00975 or EABAIN_10010 | -
rxn00493_c0: L-Phenylalanine:2-oxoglutarate aminotransferase | 2-Oxoglutarate + L-Phenylalanine ⇌ L-Glutamate + Phenylpyruvate | cytosol | 2.6.1.1, 2.6.1.57, 2.6.1.27 | EABAIN_00200 or EABAIN_00975 or EABAIN_10010 | -
rxn00527_c0: L-Tyrosine:2-oxoglutarate aminotransferase | 2-Oxoglutarate + L-Tyrosine ⇌ L-Glutamate + p-hydroxyphenylpyruvate | cytosol | 2.6.1.1 | EABAIN_00200 or EABAIN_00975 or EABAIN_10010 | -
rxn00647_c0: L-Cysteine:2-oxoglutarate aminotransferase | 2-Oxoglutarate + L-Cysteine ⇌ L-Glutamate + Mercaptopyruvate | cytosol | 2.6.1.1 | EABAIN_00200 or EABAIN_00975 or EABAIN_10010 | -
rxn01757_c0: L-Cysteate:2-oxoglutarate aminotransferase | 2-Oxoglutarate + L-Cysteate ⇌ L-Glutamate + 3-Sulfopyruvate | cytosol | 2.6.1.1 | EABAIN_00200 or EABAIN_00975 or EABAIN_10010 | -
rxn01906_c0: 3-Sulfino-L-alanine:2-oxoglutarate aminotransferase | 2-Oxoglutarate + 3-Sulfinoalanine ⇌ L-Glutamate + 3-Sulfinopyruvate | cytosol | 2.6.1.1 | EABAIN_00200 or EABAIN_00975 or EABAIN_10010 | -
rxn15507_c0: L-erythro-4-Hydroxyglutamate:2-oxoglutarate aminotransferase | 2-Oxoglutarate + (2S,4R)-2-amino-4-hydroxypentanedioate ⇌ L-Glutamate + (2R)-2-hydroxy-4-oxopentanedioate | cytosol | 2.6.1.1 | EABAIN_00200 or EABAIN_00975 or EABAIN_10010 | -